AGORA2 Enterococcus faecalis TX0027: Reactions with no subsystem
Organism: Enterococcus faecalis TX0027
16 reactions and 17 genes.

reaction | equation | compartment | EC | gene rule | PMID
ATP synthase (four protons for one ATP) | ADP [cytosol] + 4 H+ [extracellular space] + phosphate [cytosol] => ATP [cytosol] + H2O [cytosol] + 3 H+ [cytosol] | several | 3.6.3.14 | HMPREF9501_RS09980 and unknown gene and HMPREF9501_RS09990 and HMPREF9501_RS09985 and unknown genes and HMPREF9501_RS09975 and (WP_002356559.1 or HMPREF9501_RS09995) and unknown gene | -
cytochrome oxidase bd (ubiquinol-8: 2 protons) | 2 H+ [cytosol] + 0.5 O2 [cytosol] + Ubiquinol-8 [cytosol] => H2O [cytosol] + 2 H+ [extracellular space] + Ubiquinone-8 [cytosol] | several | 1.10.3.14 | 749498.3.2611_19.peg or 749498.3.2612.peg | -
Fe2 NAD oxidoreductase | 2 Fe2+ + H+ + NAD+ <=> 2 Fe3+ + NADH | cytosol | - | HMPREF9501_RS18655 | -
bio1 | 0.0079397 10-Formyltetrahydrofolate + 0.0079397 2-Demethylmenaquinone 8 + 0.0079397 5-Methyltetrahydrofolate + 0.0079397 acyl carrier protein + 0.0018061 Peptidoglycan polymer (n subunits) + 0.0079397 Adenosylcobalamin + 0.0018061 Anteisoheptadecanoyllipoteichoic acid (n=24), linked, unsubstituted + 0.0018061 Anteisoheptadecanoyllipoteichoic acid (n=24), linked, N-acetyl-D-glucosamine + 0.0018061 Anteisoheptadecanoyllipoteichoic acid (n=24), linked, D-alanine substituted + 0.0018061 Anteisoheptadecanoyllipoteichoic acid (n=24), linked, glucose substituted + 0.26756 L-alanine + 0.0079397 S-Adenosyl-L-methionine + 0.1934 L-arginine + 0.14833 L-asparagine + 0.14833 L-aspartate + 41.2914 ATP + 0.0079397 calcium(2+) + 0.0079397 Chloride + 0.0085871 cardiolipin (tetraoctadecanoyl, n-C18:0) + 0.0085871 cardiolipin (14-methyl-hexadecanoyl, anteiso-C17) + 0.0085871 cardiolipin (15-methyl-hexadecanoyl, iso-C17) + 0.0079397 CoA + 0.0079397 Co2+ + 0.026124 CTP + 0.0079397 Cu2+ + 0.056954 L-cysteine + 0.016879 dATP + 0.0099982 dCTP + 0.0099982 dGTP + DNA replication + 0.016879 dTTP + 0.0079397 FAD + 0.0079397 Fe2+ + 0.0079397 Fe3+ + 0.261 L-glutamine + 0.261 L-glutamate + 0.40933 Glycine + 0.0018061 glycerol teichoic acid (n=45), linked, unsubstituted + 0.0018061 glycerol teichoic acid (n=45), linked, D-ala substituted + 0.0018061 glycerol teichoic acid (n=45), linked, glucose substituted + 0.0079397 Reduced glutathione + 0.042403 GTP + 41.257 H+ + 0.081948 L-histidine + 0.0018061 Isoheptadecanoyllipoteichoic acid (n=24), linked, unsubstituted + 0.0018061 Isoheptadecanoyllipoteichoic acid (n=24), linked, N-acetyl-D-glucosamine + 0.0018061 Isoheptadecanoyllipoteichoic acid (n=24), linked, D-alanine substituted + 0.0018061 Isoheptadecanoyllipoteichoic acid (n=24), linked, glucose substituted + 0.27043 L-isoleucine + 0.0079397 potassium + 0.34746 L-leucine + 0.3237 L-lysine + 0.1135 L-methionine + 0.0079397 magnesium + 0.0079397 Mn2+ + 0.0079397 Menaquinone 8 + 0.0079397 NAD+ + 0.0079397 NADP+ + 0.0085871 phosphatidylethanolamine (dioctadecanoyl, n-C18:0) + 0.0085871 Phosphatidylethanolamine (14-methyl-hexadecanoyl, anteiso-C17) + 0.0085871 Phosphatidylethanolamine (15-methyl-hexadecanoyl, iso-C17) + 0.0085871 Phosphatidylglycerol (dioctadecanoyl, n-C18:0) + 0.0085871 Phosphatidylglycerol (14-methyl-hexadecanoyl, anteiso-C17) + 0.0085871 Phosphatidylglycerol (15-methyl-hexadecanoyl, iso-C17) + 0.17619 L-phenylalanine + 0.0079397 Protoheme + 0.16103 L-proline + Protein biosynthesis + 0.0079397 Putrescine + 0.0079397 Pyridoxal 5-phosphate + 0.0079397 Ubiquinone-8 + 0.0079397 Riboflavin + RNA transcription + 0.21675 L-serine + 0.0079397 Siroheme + 0.0079397 sulfate + 0.0079397 Spermidine + 0.0018061 Stearoyllipoteichoic acid (n=24), linked, unsubstituted + 0.0018061 Stearoyllipoteichoic acid (n=24), linked, N-acetyl-D-glucosamine + 0.0018061 Stearoyllipoteichoic acid (n=24), linked, D-alanine substituted + 0.0018061 Stearoyllipoteichoic acid (n=24), linked, glucose substituted + 0.0018061 minor teichoic acid (acetylgalactosamine glucose phosphate, n=30) + 0.0079397 5,6,7,8-Tetrahydrofolate + 0.0079397 Thiamine diphosphate + 0.18684 L-threonine + 0.054496 L-tryptophan + 0.11104 L-tyrosine + 0.0018061 Undecaprenyl diphosphate + 0.028225 UTP + 0.30772 L-valine + 0.0079397 Zinc => 0.0072242 Peptidoglycan polymer (n-1 subunits) + 41.257 ADP + 0.0079397 apoprotein + Produced biomass + 0.0079397 Cobinamide + 0.0079397 5,6-Dimethylbenzimidazole + 45.354 H2O + 41.2491 phosphate + 0.1849 Diphosphate | cytosol | - | - | -
flavin reductase (NAD) | H+ + NADH + Riboflavin => NAD+ + Reduced riboflavin | cytosol | 1.5.1.36, 1.5.1.41 | HMPREF9501_RS18200 | -
frdo | Reduced ferredoxin + NADP+ => Oxidized ferredoxin + H+ + NADPH | cytosol | 1.18.1.2 | WP_002355149.1 | -
hydrogenase (ubiquinone-8: 2 protons) | Hydrogen [cytosol] + 2 H+ [cytosol] + Ubiquinone-8 [cytosol] => 2 H+ [extracellular space] + Ubiquinol-8 [cytosol] | several | 1.12.99.6 | unknown genes and HMPREF9501_RS16870 and unknown genes | -
NADH dehydrogenase (ubiquinone-8 ) | H+ + NADH + Ubiquinone-8 => NAD+ + Ubiquinol-8 | cytosol | 1.6.5.3 | HMPREF9501_RS16840 or WP_002365440.1 or WP_002360017.1 or HMPREF9501_RS12250 | -
NADH dehydrogenase (ubiquinone-8 & 3.5 protons) | 4.5 H+ [cytosol] + NADH [cytosol] + Ubiquinone-8 [cytosol] => 3.5 H+ [extracellular space] + NAD+ [cytosol] + Ubiquinol-8 [cytosol] | several | 1.6.5.3 | WP_002361833.1 | -
cytochrome oxidase bd (menaquinol-8: 2 protons) | 2 H+ [cytosol] + Menaquinol 8 [cytosol] + 0.5 O2 [cytosol] => H2O [cytosol] + 2 H+ [extracellular space] + Menaquinone 8 [cytosol] | several | 1.10.3.12 | 749498.3.2611_19.peg or 749498.3.2612.peg | -
NADH dehydrogenase (menaquinone-8 & 0 protons) | H+ + Menaquinone 8 + NADH => Menaquinol 8 + NAD+ | cytosol | 1.6.5.3 | WP_002360017.1 or HMPREF9501_RS12250 or HMPREF9501_RS16840 or WP_002365440.1 | -
Trimethylamine N-oxide reductase (menaquinol 8) | H+ + Menaquinol 8 + Trimethylamine N-oxide => H2O + Menaquinone 8 + trimethylamine | cytosol | 1.6.6.9 | - | -
NADH dehydrogenase (menaquinone-8 & 2 protons) | 3 H+ [cytosol] + Menaquinone 8 [cytosol] + NADH [cytosol] => 2 H+ [extracellular space] + Menaquinol 8 [cytosol] + NAD+ [cytosol] | several | 1.6.5.3 | WP_002361833.1 | -
NADH dehydrogenase (demethylmenaquinone-8 & 2.8 protons) | 2-Demethylmenaquinone 8 [cytosol] + 3.8 H+ [cytosol] + NADH [cytosol] => 2-Demethylmenaquinol 8 [cytosol] + 2.8 H+ [extracellular space] + NAD+ [cytosol] | several | 1.6.5.3 | WP_002361833.1 | -
Trimethylamine N-oxide reductase (demethylmenaquinol 8) | 2-Demethylmenaquinol 8 + H+ + Trimethylamine N-oxide => 2-Demethylmenaquinone 8 + H2O + trimethylamine | cytosol | 1.6.6.9 | - | -
NADH dehydrogenase (demethylmenaquinone-8 & 0 protons) | 2-Demethylmenaquinone 8 + H+ + NADH => 2-Demethylmenaquinol 8 + NAD+ | cytosol | 1.6.5.3 | WP_002365440.1 or HMPREF9501_RS16840 or HMPREF9501_RS12250 or WP_002360017.1 | -